Genome-scale model of Yarrowia lipolytica W29 (yhong075-sketch/iyali26_gem): genome-scale metabolic model of Yarrowia lipolytica
File model_lipid_unlump_strict_sn_candidate_bc2aac8f_ad79e5d.xml in the GitHub repository yhong075-sketch/iyali26_gem.

The model has 3415 reactions, 3008 metabolites and 1059 genes. Metabolites by compartment: cytoplasm 778, lipid particle 624, endosomal membrane 543, mitochondria 286, extracellular 191, mitochondrial membrane 135, peroxisome 128, endoplasmic reticulum 103, Golgi apparatus 64, endosome 49, nucleus 47, vacuole 27, vacuolar membrane 17, Golgi membrane 16.

Subsystems (reactions, genes):
- Reactions with no subsystem: 1245, 60
- Exchange: 180, 1
- Transport, extracellular: 160, 157
- Transport, mitochondrion: 117, 27
- Sphingolipid metabolism: 105, 16
- Fatty acid degradation: 95, 20
- Purine metabolism: 86, 58
- Inositol phosphate metabolism: 67, 32
- Pyrimidine metabolism: 64, 29
- Transport, ER membrane: 53, 0
- Transport, peroxisome: 49, 5
- Transport, ER: 48, 0
- Steroid biosynthesis: 41, 21
- Transport, ER to Golgi: 40, 0
- Terpenoid backbone biosynthesis: 34, 9
- Fatty acid elongation: 34, 6
- Glycerophospholipid metabolism: 33, 24
- Fatty acid metabolism: 32, 13
- Arginine and proline metabolism: 32, 36
- Glycine, serine and threonine metabolism: 32, 26
- Transport, nucleus: 32, 0
- Transport, vacuole: 29, 17
- Cysteine and methionine metabolism: 28, 29
- Glycolysis/Gluconeogenesis: 27, 37
- Transport, lipid particle: 27, 0
- Phenylalanine, tyrosine and tryptophan biosynthesis: 26, 19
- Aminoacyl-tRNA biosynthesis: 26, 27
- Valine, leucine and isoleucine biosynthesis: 24, 13
- Glycerolipid metabolism: 24, 35
- Transport, envelope: 24, 1
- Transport, ER membrane to lipid particle: 21, 0
- Nicotinate and nicotinamide metabolism: 19, 16
- Valine, leucine and isoleucine degradation: 19, 16
- Fatty acid biosynthesis: 18, 9
- Citrate cycle (TCA cycle): 17, 23
- Fatty Acid Biosynthesis: 16, 6
- Starch and sucrose metabolism: 15, 25
- Tryptophan metabolism: 15, 14
- Pyruvate metabolism: 14, 20
- Alanine, aspartate and glutamate metabolism: 14, 12
- One carbon pool by folate: 14, 10
- Pentose and glucuronate interconversions: 14, 16
- Glyoxylate and dicarboxylate metabolism: 14, 18
- Amino sugar and nucleotide sugar metabolism: 14, 20
- Folate biosynthesis: 13, 9
- Porphyrin and chlorophyll metabolism: 13, 14
- Pentose phosphate pathway: 13, 12
- Model specific: 13, 0
- Pantothenate and CoA biosynthesis: 12, 10
- Fructose and mannose metabolism: 12, 11
- Oxidative phosphorylation: 12, 73
- Alkane metabolism: 12, 17
- Riboflavin metabolism: 11, 15
- Propanoate metabolism: 11, 10
- N-Glycan biosynthesis: 11, 20
- Glutathione metabolism: 11, 11
- Transport, ER membrane to cell envelope: 11, 0
- Histidine metabolism: 10, 8
- Lysine biosynthesis: 9, 10
- Ubiquinone and other terpenoid-quinone biosynthesis: 9, 5
- Thiamine metabolism: 9, 10
- Transport, mitochondrial membrane: 9, 0
- Vitamin B6 metabolism: 8, 6
- Transport, Golgi membrane: 8, 1
- Sulfur metabolism: 7, 8
- Glycosylphosphatidylinositol (GPI)-anchor biosynthesis: 7, 9
- beta-Alanine metabolism: 7, 11
- Transport, vacuolar membrane: 7, 0
- Transport, ER membrane to vacuolar membrane: 7, 0
- Tyrosine metabolism: 7, 10
- Arachidonic acid metabolism: 6, 1
- Transport, mitochondrion to mitochondrial membrane: 6, 0
- Butanoate metabolism: 5, 3
- Galactose metabolism: 5, 4
- Synthesis and degradation of ketone bodies: 5, 3
- Phenylalanine metabolism: 5, 10
- Transport, Golgi: 5, 0
- Transport, ER membrane to Golgi membrane: 5, 0
- Amino acid metabolism: 5, 0
- Biotin metabolism: 4, 4
- Transport, golgi: 4, 3
- Nitrogen metabolism: 4, 1
- Transport, ER to ER membrane: 4, 0
- Methane metabolism: 3, 14
- Thioredoxin: 3, 5
- Exchange and demand reactions: 3, 0
- Lysine degradation: 3, 3
- Transport,: 3, 0
- Dicarboxylic acid biosynthesis (C10DCA): 3, 7
- Dicarboxylic acid biosynthesis (C12DCA): 3, 8
- Dicarboxylic acid biosynthesis (C16DCA): 3, 7
- ATPase: 2, 14
- Fatty acid desaturation: 2, 1
- Transport, ER membrane to mitochondrial membrane: 2, 0
- Transport, vacuolar: 2, 3
- Transport, Extracellular: 2, 1
- Other Amino Acid Metabolism: 2, 2
- Tyrosine Tryptophan and Phenylalanine Metabolism: 2, 1
- Transport, Peroxisomal: 2, 0
- Transport: 2, 0
- Maintenance: 1, 1
- Diphtamide biosynthesis: 1, 1
- C5-branched dibasic acid metabolism: 1, 2
- Cysteine and methionine metabolism, one carbon pool by folate: 1, 1
- Carbon metabolism: 1, 1
- Taurine and hypotaurine metabolism: 1, 1
- Polyprenyl biosynthesis: 1, 1
- Transport, ER membrane to nucleus: 1, 0
- Carbohydrate metabolism: 1, 0
- Transport, Endoplasmic reticulum: 1, 0
- Nitrogen Metabolism: 1, 2
- Pyruvate Metabolism: 1, 1
- D-Limonene synthase: 1, 0

Biomass reaction yeast 5 biomass pseudoreaction: 0.00180978 H2O + 8.1791e-06 L-glutamate + 1.52595e-06 L-methionine + 1.55647e-06 AMP + 1.09563e-07 dAMP + 1.55647e-06 GMP + 1.52595e-06 CMP + 1.08953e-05 L-alanine + 8.1791e-06 L-glutamine + 0.00180978 ATP + 2.04477e-06 UMP + 5.24927e-06 L-aspartate + 9.91868e-06 L-glycine + 7.14145e-07 trehalose + 4.15059e-06 L-arginine + 5.24927e-06 L-asparagine + 7.75183e-06 L-serine + 1.30927e-06 L-cysteine + 7.41612e-08 dCMP + 7.41612e-08 dGMP + 1.09563e-07 dTMP + 1.58394e-05 glycogen + 2.28893e-06 L-histidine + 5.24927e-06 L-isoleucine + 3.93695e-06 L-proline + 6.01225e-06 L-threonine + 8.54533e-07 L-tryptophan + 7.62975e-06 L-leucine + 7.29405e-06 L-lysine + 3.47917e-06 L-phenylalanine + 2.74671e-08 riboflavin + 6.1038e-07 sulphate + 2.94509e-06 L-tyrosine + 7.84339e-06 L-valine + 3.47917e-05 (1-3)-beta-D-glucan + 2.50561e-05 mannan + 3.0519e-05 lipid => 0.00179147 H+_p+1 + 0.00180978 phosphate + 0.00180978 ADP + 3.0519e-05 biomass

Biomass reaction yeast 6 biomass pseudoreaction: 1.1348 (1-6)-beta-D-glucan [endosome] + 59.276 H2O [cytoplasm] + 0.046 AMP [cytoplasm] + 0.0036 dAMP [cytoplasm] + 0.046 GMP [cytoplasm] + 0.0447 CMP [cytoplasm] + 59.276 ATP [cytoplasm] + 0.0599 UMP [cytoplasm] + 0.4588 Ala-tRNA(Ala) [cytoplasm] + 0.0234 trehalose [cytoplasm] + 0.1607 Arg-tRNA(Arg) [cytoplasm] + 0.1017 Asn-tRNA(Asn) [cytoplasm] + 0.2975 Asp-tRNA(Asp) [cytoplasm] + 0.0066 Cys-tRNA(Cys) [cytoplasm] + 0.0024 dCMP [cytoplasm] + 0.0024 dGMP [cytoplasm] + 0.0036 dTMP [cytoplasm] + 0.5185 glycogen [cytoplasm] + 0.1054 Gln-tRNA(Gln) [cytoplasm] + 0.3018 Glu-tRNA(Glu) [cytoplasm] + 0.2904 Gly-tRNA(Gly) [cytoplasm] + 0.0663 His-tRNA(His) [cytoplasm] + 0.1927 Ile-tRNA(Ile) [cytoplasm] + 0.2964 Leu-tRNA(Leu) [cytoplasm] + 0.2862 Lys-tRNA(Lys) [cytoplasm] + 0.0507 Met-tRNA(Met) [cytoplasm] + 0.1339 Phe-tRNA(Phe) [cytoplasm] + 0.1647 Pro-tRNA(Pro) [cytoplasm] + 0.00099 riboflavin [cytoplasm] + 0.1854 Ser-tRNA(Ser) [cytoplasm] + 0.02 sulphate [cytoplasm] + 0.1914 Thr-tRNA(Thr) [cytoplasm] + 0.0284 Trp-tRNA(Trp) [cytoplasm] + 0.102 Tyr-tRNA(Tyr) [cytoplasm] + 0.2646 Val-tRNA(Val) [cytoplasm] + 1.1348 (1-3)-beta-D-glucan [cytoplasm] + 0.8079 mannan [cytoplasm] + lipid [cytoplasm] => 59.305 H+_p+1 [cytoplasm] + 58.7 phosphate [cytoplasm] + 59.276 ADP [cytoplasm] + 0.4588 tRNA(Ala) [cytoplasm] + 0.1607 tRNA(Arg) [cytoplasm] + 0.1017 tRNA(Asn) [cytoplasm] + 0.2975 tRNA(Asp) [cytoplasm] + 0.0066 tRNA(Cys) [cytoplasm] + 0.1054 tRNA(Gln) [cytoplasm] + 0.3018 tRNA(Glu) [cytoplasm] + 0.2904 tRNA(Gly) [cytoplasm] + 0.0663 tRNA(His) [cytoplasm] + 0.1927 tRNA(Ile) [cytoplasm] + 0.2964 tRNA(Leu) [cytoplasm] + 0.2862 tRNA(Lys) [cytoplasm] + 0.0507 tRNA(Met) [cytoplasm] + 0.1339 tRNA(Phe) [cytoplasm] + 0.1647 tRNA(Pro) [cytoplasm] + 0.1854 tRNA(Ser) [cytoplasm] + 0.1914 tRNA(Thr) [cytoplasm] + 0.0284 tRNA(Trp) [cytoplasm] + 0.102 tRNA(Tyr) [cytoplasm] + 0.2646 tRNA(Val) [cytoplasm] + biomass [cytoplasm]